# Naphthalene degradation - Alteromonas macleodii ATCC 27126
KEGG pathway amac00626
Organism: Alteromonas macleodii ATCC 27126 (Prokaryotes > Bacteria > other Gammaproteobacteria > Alteromonas)
The steps and any description are KEGG's general ones. This genome's genes are matched to them by orthology.
Class: Metabolism > Xenobiotics biodegradation and metabolism

## Reactions
- 1-Hydroxymethylnaphthalene => 1-Naphthaldehyde. 1-Hydroxymethylnaphthalene + NAD+ <=> 1-Naphthaldehyde + NADH + H+ (R06917, EC 1.1.1.1). Catalysed by S-(hydroxymethyl)glutathione dehydrogenase / alcohol dehydrogenase: MASE_14560; alcohol dehydrogenase, propanol-preferring: MASE_02435.
- (2-Naphthyl)methanol => 2-Naphthaldehyde. (2-Naphthyl)methanol + NAD+ <=> 2-Naphthaldehyde + NADH + H+ (R06927, EC 1.1.1.1). Catalysed by S-(hydroxymethyl)glutathione dehydrogenase / alcohol dehydrogenase: MASE_14560; alcohol dehydrogenase, propanol-preferring: MASE_02435.
